Path2Models BMID000000141048: Ether lipid metabolism
Organism: Yersinia pestis (strain Z176003)
4 reactions and 1 gene.
The model assigns no subsystems; reactions are grouped by the KEGG pathway of their KEGG reaction, so a group may be only a fragment of its pathway. Arrows are two-way because the pipeline did not curate directions.

1. Plasmanylcholine 2-acylhydrolase (MNXR47457_i), EC 3.1.1.4
   1-alkyl-sn-glycero-3-phosphocholine + fatty acid anion ⇌ 2-acyl-1-alkyl-sn-glycero-3-phosphocholine + H2O  (intracellular)
   Genes: YPZ3_3389

2. Acyl-CoA:1-alkyl-sn-glycero-3-phosphocholine O-acyltransferase (MNXR7814_i), EC 2.3.1.23, 2.3.1.63
   1-alkyl-sn-glycero-3-phosphocholine + acyl-CoA ⇌ CoA + 2-acyl-1-alkyl-sn-glycero-3-phosphocholine  (intracellular)
   Genes: YPZ3_3389

3. Plasmenylethanolamine 2-acylhydrolase (MNXR36416_i), EC 3.1.1.4
   1-(alk-1-enyl)-sn-glycero-3-phosphoethanolamine + fatty acid anion ⇌ 1-(alk-1-enyl)-2-acyl-sn-glycero-3-phosphoethanolamine + H2O  (intracellular)
   Genes: YPZ3_3389

4. Acyl-CoA:1-alkenylglycerophosphoethanolamine O-acyltransferase (MNXR26371_i), EC 2.3.1.121
   CoA + 1-(alk-1-enyl)-2-acyl-sn-glycero-3-phosphoethanolamine ⇌ acyl-CoA + 1-(alk-1-enyl)-sn-glycero-3-phosphoethanolamine  (intracellular)
   Genes: YPZ3_3389